blankName (saracardoso/Metabolic_Models): Glycosphingolipid metabolism
Organism: Homo sapiens
21 reactions and 78 genes.

1. MAR00787, EC 3.2.1.45
   glucosylceramide pool + H2O → ceramide pool + glucose  (lysosome)
   Genes: GBA1 or SAPCD1
   KEGG R01498; MetaNetX MNXR124672

2. MAR00794, EC 3.1.6.2
   dehydroepiandrosterone sulfate + H2O → dehydroepiandrosterone + H+ + sulfate  (cytosol)
   Genes: STS
   KEGG R03404; MetaNetX MNXR104605

3. MAR00797, EC 3.1.4.12
   H2O + SM pool → ceramide pool + H+ + phosphocholine  (lysosome)
   Genes: SMPD3 or SMPD2 or SMPD4 or SMPD1 or ENPP7
   KEGG R02541; MetaNetX MNXR124675 Closed in the default model.

4. MAR00808, EC 3.2.1.52
   globoside + H2O → globotriaosylceramide + N-acetylgalactosamine  (lysosome)
   Genes: HEXB or HEXD or HEXA
   KEGG R05963; MetaNetX MNXR124158

5. MAR00804, EC 3.2.1.52
   globotriaosylceramide + H2O → galactose + LacCer pool  (lysosome)
   Genes: HEXB or HEXD or HEXA
   KEGG R05961; MetaNetX MNXR108717, MNXR124159

6. MAR00832, EC 3.2.1.23
   GM1 + H2O → galactose + GM2  (lysosome)
   Genes: LCT and GLB1L and GLB1 and TMPPE
   KEGG R06010; MetaNetX MNXR124157 Closed in the default model.

7. MAR00835
   GM2 + GM2A → GM2A-GM2  (lysosome)
   Genes: GM2A

8. MAR00836, EC 3.2.1.52
   GM2A-GM2 + H2O → GM2A + GM3 + N-acetylgalactosamine  (lysosome)
   Genes: HEXB or HEXD or HEXA

9. MAR00826, EC 3.2.1.18
   GM3 + H2O → LacCer pool + N-acetylneuraminate  (lysosome)
   Genes: NEU2 or NEU3 or NEU4 or NEU1
   KEGG R05999; MetaNetX MNXR124673

10. MAR00914, EC 3.2.1.46
   H2O + psychosine → galactose + sphingosine  (lysosome)
   Genes: GALC
   Evidence: PMID 8281145
   MetaNetX MNXR103720 Closed in the default model.

11. MAR00919, EC 2.4.1.45
   ceramide pool + UDP-galactose → D-galactosyl-N-acylsphingosine + H+ + UDP  (cytosol)
   Genes: UGT8
   Evidence: PMID 9125199, 423891, 423891, 423891, 9125199, 9125199
   KEGG R01500; MetaNetX MNXR103717 Closed in the default model.

12. MAR00924, EC 2.4.1.-
   D-galactosyl-N-acylsphingosine + UDP-galactose → digalactosylceramide + H+ + UDP  (cytosol)
   Genes: GLT8D1 or B4GALT7 or PIGV or PIGB or POMGNT1 or B4GALT1 or UGGT2 or GALNTL5 or GALNT7 or B4GALT2 or A4GNT or B4GALT6 or PIGZ or GLT8D2 or B4GALT4 or GCNT7 or STT3A or UGGT1 or B4GALNT3 or PIGM or OGT or GBGT1 or B3GNT7 or B4GALT5 or B4GALT3 or B3GALT2 or B3GALNT2 or POGLUT1 or STT3B or B4GALNT2 or MGAT5B or B3GNT2 or B3GALT1 or FUT9 or POFUT3 or QTGAL or B3GNT4 or B3GNT5 or B3GNT8 or B3GNT3 or FUT7 or B4GALNT4 or B3GALT5 or B3GLCT or ALG1L1P or FUT4 or POFUT4 or B3GNT6 or GLT6D1 or MGAT4D or B3GNT9 or ALG1L2
   Evidence: PMID 7930586, 7930586, 7930586
   KEGG R04016; MetaNetX MNXR96196

13. MAR00920, EC 2.4.1.45
   ceramide pool + UDP-galactose → D-galactosyl-N-acylsphingosine + H+ + UDP  (Golgi apparatus)
   Genes: UGT8
   Evidence: PMID 9125199, 423891, 423891, 423891, 9125199, 9125199
   KEGG R01500; MetaNetX MNXR103717 Closed in the default model.

14. MAR00925, EC 2.4.1.-
   D-galactosyl-N-acylsphingosine + UDP-galactose → digalactosylceramide + H+ + UDP  (Golgi apparatus)
   Genes: GLT8D1 or B4GALT7 or PIGV or PIGB or POMGNT1 or B4GALT1 or UGGT2 or GALNTL5 or GALNT7 or B4GALT2 or A4GNT or B4GALT6 or PIGZ or GLT8D2 or B4GALT4 or GCNT7 or STT3A or UGGT1 or B4GALNT3 or PIGM or OGT or GBGT1 or B3GNT7 or B4GALT5 or B4GALT3 or B3GALT2 or B3GALNT2 or POGLUT1 or STT3B or B4GALNT2 or MGAT5B or B3GNT2 or B3GALT1 or FUT9 or POFUT3 or QTGAL or B3GNT4 or B3GNT5 or B3GNT8 or B3GNT3 or FUT7 or B4GALNT4 or B3GALT5 or B3GLCT or ALG1L1P or FUT4 or POFUT4 or B3GNT6 or GLT6D1 or MGAT4D or B3GNT9 or ALG1L2
   Evidence: PMID 7930586, 7930586, 7930586
   KEGG R04016; MetaNetX MNXR96195 Closed in the default model.

15. MAR00921, EC 2.4.1.45
   ceramide pool + UDP-galactose → D-galactosyl-N-acylsphingosine + H+ + UDP  (endoplasmic reticulum)
   Genes: UGT8
   Evidence: PMID 9125199, 423891, 423891, 423891, 9125199, 9125199
   KEGG R01500; MetaNetX MNXR103717 Closed in the default model.

16. MAR00926, EC 2.4.1.-
   glucosylceramide pool + UDP-galactose → H+ + LacCer pool + UDP  (cytosol)
   Genes: GLT8D1 or B4GALT7 or PIGV or PIGB or POMGNT1 or B4GALT1 or UGGT2 or GALNTL5 or GALNT7 or B4GALT2 or A4GNT or B4GALT6 or PIGZ or GLT8D2 or B4GALT4 or GCNT7 or STT3A or UGGT1 or B4GALNT3 or PIGM or OGT or GBGT1 or B3GNT7 or B4GALT5 or B4GALT3 or B3GALT2 or B3GALNT2 or POGLUT1 or STT3B or B4GALNT2 or MGAT5B or B3GNT2 or B3GALT1 or FUT9 or POFUT3 or QTGAL or B3GNT4 or B3GNT5 or B3GNT8 or B3GNT3 or FUT7 or B4GALNT4 or B3GALT5 or B3GLCT or ALG1L1P or FUT4 or POFUT4 or B3GNT6 or GLT6D1 or MGAT4D or B3GNT9 or ALG1L2
   Evidence: PMID 11172001, 11172001, 11172001
   KEGG R03354; MetaNetX MNXR103718 Closed in the default model.

17. N-Acylsphingosine Galactosyltransferase, EC 2.4.1.47
   UDP-galactose + ceramide pool → H+ + UDP + D-galactosyl-N-acylsphingosine  (extracellular)
   Evidence: PMID 423891, 9125199
   MetaNetX MNXR103717 Closed in the default model.

18. N-Acylsphingosine Galactosyltransferase, EC 2.4.1.47
   UDP-galactose + ceramide pool → H+ + UDP + D-galactosyl-N-acylsphingosine  (nucleus)
   Evidence: PMID 423891, 9125199
   MetaNetX MNXR103717 Closed in the default model.

19. MAR00790, EC 3.1.6.8
   H2O + sulfatide → D-galactosyl-N-acylsphingosine + H+ + sulfate  (lysosome)
   Genes: ARSD or ARSA or ARSL
   KEGG R04856; MetaNetX MNXR109169 Closed in the default model.

20. MAR00792, EC 2.8.2.11
   D-galactosyl-N-acylsphingosine + PAPS → H+ + PAP + sulfatide  (lysosome)
   Genes: GAL3ST1
   KEGG R04017; MetaNetX MNXR108594 Closed in the default model.

21. MAR00793, EC 3.2.1.46
   D-galactosyl-N-acylsphingosine + H2O → ceramide pool + glucose  (lysosome)
   Genes: GALC
   MetaNetX MNXR124677 Closed in the default model.

Genes: GBA1, SAPCD1, ARSD, ARSA, ARSL, GAL3ST1, GALC, STS, SMPD3, SMPD2, SMPD4, SMPD1, ENPP7, HEXB, HEXD, HEXA, NEU2, NEU3, NEU4, NEU1, LCT, GLB1L, GLB1, TMPPE, GM2A, UGT8, GLT8D1, B4GALT7, PIGV, PIGB, POMGNT1, B4GALT1, UGGT2, GALNTL5, GALNT7, B4GALT2, A4GNT, B4GALT6, PIGZ, GLT8D2, B4GALT4, GCNT7, STT3A, UGGT1, B4GALNT3, PIGM, OGT, GBGT1, B3GNT7, B4GALT5, B4GALT3, B3GALT2, B3GALNT2, POGLUT1, STT3B, B4GALNT2, MGAT5B, B3GNT2, B3GALT1, FUT9, POFUT3, QTGAL, B3GNT4, B3GNT5, B3GNT8, B3GNT3, FUT7, B4GALNT4, B3GALT5, B3GLCT, ALG1L1P, FUT4, POFUT4, B3GNT6, GLT6D1, MGAT4D, B3GNT9, ALG1L2